One subsystem of AGORA2 Streptococcus agalactiae GB00206, a genome-scale metabolic model of Streptococcus agalactiae GB00206, version 2.01: 4 reactions and 1 gene.

1. GD1b synthase
   CMP-N-acetyl-beta-neuraminate(2-) + ganglioside GM1 <=> CMP + GD1b + H+  (cytosol)
   Genes: SAG0316_RS116045

2. GD2 synthase
   N-Acetyl-D-galactosaminyl-1,4-beta-N-acetylneuraminyl-2,3-alpha-D- galactosyl-1,4-beta-D-glucosylceramide + CMP-N-acetyl-beta-neuraminate(2-) <=> CMP + GD2 + H+  (cytosol)
   Genes: SAG0316_RS116045

3. GQ1 synthase
   CMP-N-acetyl-beta-neuraminate(2-) + GT1a <=> CMP + GQ1 + H+  (cytosol)
   Genes: SAG0316_RS116045

4. GT1b synthase
   CMP-N-acetyl-beta-neuraminate(2-) + N-acetylneuraminosyl-D-galactosyl-N-acetyl-D-galactosaminyl-(N-acetylneuraminosyl)-D-galactosyl-D-glucosylceramide dianion <=> CMP + GT1b + H+  (cytosol)
   Genes: SAG0316_RS116045

Subsystem: O-glycan degradation